One subsystem of SRR9275370.asm1 (Gibbons-Lab/2021_microbiome_course_data), a genome-scale metabolic model of an organism or community that the file does not name: 13 reactions and 15 genes.
The model file names no subsystems; reactions are grouped by the subsystem or pathway that their identifiers have in BiGG, VMH, KEGG or MetaCyc, so a group may be only a fragment of its pathway.

- Acetate + ATP <=> Acetyl phosphate + ADP in the cytosol. Acetate kinase (EC 2.7.2.1, 2.7.2.15), encoded by k141_11_21 or k141_55_7.
- Acetyl-CoA + Phosphate <=> Acetyl phosphate + CoA in the cytosol. Phosphotransacetylase (EC 2.3.1.8), encoded by k141_55_8.
- L-Lactaldehyde + NAD+ <=> H+ + Methylglyoxal + NADH in the cytosol. Alcohol dehydrogenase (L-lactaldehyde) (EC 1.1.1.21, 1.1.1.6, 1.1.1.78), encoded by k141_11_29 or k141_47_1.
- H2O + Methylglyoxal + NAD+ => 2 H+ + NADH + Pyruvate in the cytosol. PANO, encoded by k141_11_41.
- D-3-Amino-isobutanoate + Pyruvate <=> 2-Methyl-3-oxopropanoate + L-Alanine in the cytosol. D3AIBT, no gene assigned.
- CoA + Pyruvate => Acetyl-CoA + Formate in the cytosol. Pyruvate formate lyase (EC 2.3.1.54), encoded by k141_55_33 or (k141_55_33 and k141_55_34).
- Acetaldehyde + CoA + NAD+ <=> Acetyl-CoA + H+ + NADH in the cytosol. Acetaldehyde dehydrogenase (acetylating) (EC 1.2.1.10), encoded by k141_47_5 or k141_54_15.
- Acetol cytosol + H+ + NADPH => (S)-Propane-1,2-diol + NADP+ in the cytosol. Aldose reductase (acetol), encoded by k141_0_38 or k141_47_5.
- Reduced glutathione + D-Lactaldehyde + NAD+ <=> H+ + (R)-S-Lactoylglutathione + NADH in the cytosol. D-Lactaldehyde NAD+ oxidoreductase (glutathione-formylating), encoded by k141_47_1.
- L-Lactate <=> D-Lactate in the cytosol. Lactate racemase (EC 5.1.2.1), encoded by k141_0_22.
- ATP [cytosol] + H2O [cytosol] + Sodium [cytosol] => ADP [cytosol] + H+ [cytosol] + Sodium [extracellular space] + Phosphate [cytosol]. Sodium transport out via ABC system (EC 3.6.3.15, 3.6.3.7), encoded by k141_31_25.
- Acetaldehyde + H+ + NADH <=> Ethanol + NAD+ in the cytosol. Alcohol dehydrogenase  reverse rxn  acetaldehyde   ethanol (EC 1.1.1.1, 1.1.1.71), encoded by k141_11_5 or k141_31_21 or k141_47_1.
- Ethanol + NAD+ <=> Acetaldehyde + H+ + NADH in the cytosol. Alcohol dehydrogenase (ethanol) (EC 1.1.1.1, 1.1.1.71), encoded by k141_11_5 or k141_31_21 or k141_47_1 or k141_47_5 or k141_54_15.

Genes: k141_47_5, k141_54_15, k141_11_21, k141_55_7, k141_11_29, k141_47_1, k141_11_5, k141_31_21, k141_0_38, k141_0_22, k141_31_25, k141_11_41, k141_55_33, k141_55_34, k141_55_8

Subsystem: Pyruvate metabolism